Cardiolipin Biosynthesis CL(18:1(9Z)/16:1(9Z)/18:1(9Z)/18:1(9Z)) (SMP0094395, PW095416)

Organism: Rattus norvegicus
Category: Metabolic

Description
Cardiolipin (CL) is an important component of the inner mitochondrial membrane where it constitutes about 20% of the total lipid composition. It is essential for the optimal function of numerous enzymes that are involved in mitochondrial energy metabolism (Wikipedia). Cardiolipin biosynthesis occurs mainly in the mitochondria, but there also exists an alternative synthesis route for CDP-diacylglycerol that takes place in the endoplasmic reticulum. This second route may supplement this pathway. All membrane-localized enzymes are coloured dark green in the image. First, dihydroxyacetone phosphate (or glycerone phosphate) from glycolysis is used by the cytosolic enzyme glycerol-3-phosphate dehydrogenase [NAD(+)] to synthesize sn-glycerol 3-phosphate. Second, the mitochondrial outer membrane enzyme glycerol-3-phosphate acyltransferase esterifies an acyl-group to the sn-1 position of sn-glycerol 3-phosphate to form 1-acyl-sn-glycerol 3-phosphate (lysophosphatidic acid or LPA). Third, the enzyme 1-acyl-sn-glycerol-3-phosphate acyltransferase converts LPA into phosphatidic acid (PA or 1,2-diacyl-sn-glycerol 3-phosphate) by esterifying an acyl-group to the sn-2 position of the glycerol backbone. PA is then transferred to the inner mitochondrial membrane to continue cardiolipin synthesis. Fourth, magnesium-dependent phosphatidate cytidylyltransferase catalyzes the conversion of PA into CDP-diacylglycerol. Fifth, CDP-diacylglycerol--glycerol-3-phosphate 3-phosphatidyltransferase synthesizes phosphatidylglycerophosphate (PGP). Sixth, phosphatidylglycerophosphatase and protein-tyrosine phosphatase dephosphorylates PGP to form phosphatidylglycerol (PG). Last, cardiolipin synthase catalyzes the synthesis of cardiolipin by transferring a phosphatidyl group from a second CDP-diacylglycerol to PG. It requires a divalent metal cation cofactor.

Proteins
Phosphatidate cytidylyltransferase (Cds2, G3V8W2); Phosphatidylglycerophosphatase and protein-tyrosine phosphatase 1 (Ptpmt1, G3V7B6); CDP-diacylglycerol--glycerol-3-phosphate 3-phosphatidyltransferase (Pgs1, D4A5W8); Cardiolipin synthase (CMP-forming) (Crls1, Q5U2V5); Glycerol-3-phosphate dehydrogenase [NAD(+)] (Gpd1l, D3ZAP9); Glycerol-3-phosphate acyltransferase 2, mitochondrial (Gpat2, D3ZI76); 1-acylglycerol-3-phosphate O-acyltransferase 1

Metabolites
CDP-DG(18:1(9Z)/16:1(9Z)); CDP-DG(18:1(9Z)/18:1(9Z)); CL(18:1(9Z)/16:1(9Z)/18:1(9Z)/18:1(9Z)); Coenzyme A; Cytidine monophosphate; Cytidine triphosphate; Dihydroxyacetone phosphate; Glycerol 3-phosphate; Hydrogen Ion; LPA(18:1(9Z)/0:0); NAD; NADH; Oleoyl-CoA; PA(18:1(9Z)/16:1(9Z)); PG(18:1(9Z)/16:1(9Z)); PGP(18:1(9Z)/16:1(9Z)); Palmitoleyl-CoA; Phosphate; Pyrophosphate; Water

Steps
1. NADH + Dihydroxyacetone phosphate + Hydrogen Ion => NAD + Glycerol 3-phosphate; catalysed by Glycerol-3-phosphate dehydrogenase [NAD(+)], cytoplasmic (Gpd1l)
2. Oleoyl-CoA + Glycerol 3-phosphate => Coenzyme A + LPA(18:1(9Z)/0:0); catalysed by Glycerol-3-phosphate acyltransferase 2, mitochondrial (Gpat2)
3. LPA(18:1(9Z)/0:0) + Palmitoleyl-CoA => Coenzyme A + PA(18:1(9Z)/16:1(9Z)); catalysed by 1-acylglycerol-3-phosphate O-acyltransferase 1
4. Transport: PA(18:1(9Z)/16:1(9Z)) [Mitochondrial Outer Membrane] => PA(18:1(9Z)/16:1(9Z)) [Mitochondrial Inner Membrane]
5. PA(18:1(9Z)/16:1(9Z)) + Cytidine triphosphate => CDP-DG(18:1(9Z)/16:1(9Z)) + Pyrophosphate; catalysed by Phosphatidate cytidylyltransferase (Cds2); EC 2.7.7.41
6. CDP-DG(18:1(9Z)/16:1(9Z)) + Glycerol 3-phosphate => Cytidine monophosphate + PGP(18:1(9Z)/16:1(9Z)); catalysed by CDP-diacylglycerol--glycerol-3-phosphate 3-phosphatidyltransferase (Pgs1); EC 2.7.8.5
7. PGP(18:1(9Z)/16:1(9Z)) + Water => PG(18:1(9Z)/16:1(9Z)) + Phosphate; catalysed by Phosphatidylglycerophosphatase and protein-tyrosine phosphatase 1 (Ptpmt1)
8. CDP-DG(18:1(9Z)/18:1(9Z)) + PG(18:1(9Z)/16:1(9Z)) => Cytidine monophosphate + CL(18:1(9Z)/16:1(9Z)/18:1(9Z)/18:1(9Z)); catalysed by Cardiolipin synthase (CMP-forming) (Crls1)

Linked pathways
Glycolysis via Dihydroxyacetone phosphate